Metabolic pathways - Salmonella enterica subsp. enterica serovar Agona SL483 (part 2 of 10)
KEGG pathway sea01100
Organism: Salmonella enterica subsp. enterica serovar Agona SL483 (Prokaryotes > Bacteria > Enterobacteria > Salmonella)
Genes are placed on KEGG's reference pathway by orthology. The organism may not use every step.

## Histidine biosynthesis, PRPP => histidine (module M00026, complete in this genome)
7. 3-(Imidazol-4-yl)-2-oxopropyl phosphate <=> L-Histidinol phosphate. L-Histidinol phosphate + 2-Oxoglutarate <=> 3-(Imidazol-4-yl)-2-oxopropyl phosphate + L-Glutamate (R03243, EC 2.6.1.9). Catalysed by histidinol-phosphate aminotransferase: hisC (SeAg_B2198).
8. L-Histidinol phosphate <=> L-Histidinol. L-Histidinol phosphate + H2O <=> L-Histidinol + Orthophosphate (R03013, EC 3.1.3.15). Catalysed by imidazoleglycerol-phosphate dehydratase / histidinol-phosphatase: hisB.
9. L-Histidinol <=> L-Histidinal. L-Histidinol + NAD+ <=> L-Histidinal + NADH + H+ (R03012, EC 1.1.1.23). Catalysed by histidinol dehydrogenase: hisD (SeAg_B2197).
10. L-Histidinal <=> L-Histidine. L-Histidinal + H2O + NAD+ <=> L-Histidine + NADH + H+ (R01163, EC 1.1.1.23). Catalysed by histidinol dehydrogenase: hisD.

## Glycolysis (Embden-Meyerhof pathway), glucose => pyruvate (module M00001, complete in this genome)
1. alpha-D-Glucose <=> alpha-D-Glucose 6-phosphate. ATP + alpha-D-Glucose <=> ADP + alpha-D-Glucose 6-phosphate (R01786, EC 2.7.1.2). Catalysed by glucokinase: glk (SeAg_B2546).
2. alpha-D-Glucose 6-phosphate <=> D-Fructose 6-phosphate (R13199, EC 5.3.1.9). Catalysed by glucose-6-phosphate isomerase: pgi (SeAg_B4478).
3. D-Fructose 6-phosphate <=> D-Fructose 1,6-bisphosphate. ATP + D-Fructose 6-phosphate <=> ADP + D-Fructose 1,6-bisphosphate (R00756, EC 2.7.1.11). Catalysed by 6-phosphofructokinase 1: pfkA (SeAg_B4308); 6-phosphofructokinase 2: pfkB (SeAg_B1845).
4. D-Fructose 1,6-bisphosphate <=> Glycerone phosphate + D-Glyceraldehyde 3-phosphate (R01068, EC 4.1.2.13). Catalysed by fructose-bisphosphate aldolase, class II: fbaA (SeAg_B3230).
5. Glycerone phosphate <=> D-Glyceraldehyde 3-phosphate. D-Glyceraldehyde 3-phosphate <=> Glycerone phosphate (R01015, EC 5.3.1.1). Catalysed by triosephosphate isomerase (TIM): tpiA (SeAg_B4327).
6. D-Glyceraldehyde 3-phosphate <=> 3-Phospho-D-glyceroyl phosphate. D-Glyceraldehyde 3-phosphate + Orthophosphate + NAD+ <=> 3-Phospho-D-glyceroyl phosphate + NADH + H+ (R01061, EC 1.2.1.12). Catalysed by glyceraldehyde 3-phosphate dehydrogenase (phosphorylating): gapA (SeAg_B1885), gap (SeAg_B2131).
7. 3-Phospho-D-glyceroyl phosphate <=> 3-Phospho-D-glycerate. ATP + 3-Phospho-D-glycerate <=> ADP + 3-Phospho-D-glyceroyl phosphate (R01512, EC 2.7.2.3). Catalysed by phosphoglycerate kinase: pgk (SeAg_B3231).
8. 3-Phospho-D-glycerate <=> 2-Phospho-D-glycerate. 2-Phospho-D-glycerate <=> 3-Phospho-D-glycerate (R01518, EC 5.4.2.11, 5.4.2.12). Catalysed by 2,3-bisphosphoglycerate-dependent phosphoglycerate mutase: gpmA (SeAg_B0808); 2,3-bisphosphoglycerate-independent phosphoglycerate mutase: gpmI (SeAg_B3922); 2,3-bisphosphoglycerate-dependent phosphoglycerate mutase: SeAg_B4909.
9. 2-Phospho-D-glycerate <=> Phosphoenolpyruvate. 2-Phospho-D-glycerate <=> Phosphoenolpyruvate + H2O (R00658, EC 4.2.1.11). Catalysed by enolase 1/2/3: eno (SeAg_B3085).
10. Phosphoenolpyruvate <=> Pyruvate. ATP + Pyruvate <=> ADP + Phosphoenolpyruvate (R00200, EC 2.7.1.40). Catalysed by pyruvate kinase: pykA (SeAg_B1236), pykF (SeAg_B1793).

## Lysine biosynthesis, succinyl-DAP pathway, aspartate => lysine (module M00016, complete in this genome)
1. L-Aspartate <=> 4-Phospho-L-aspartate. ATP + L-Aspartate <=> ADP + 4-Phospho-L-aspartate (R00480, EC 2.7.2.4). Catalysed by aspartate kinase: lysC (SeAg_B4477); bifunctional aspartokinase / homoserine dehydrogenase 1: thrA (SeAg_B0002); bifunctional aspartokinase / homoserine dehydrogenase 2: metL (SeAg_B4348).
2. 4-Phospho-L-aspartate <=> L-Aspartate 4-semialdehyde. L-Aspartate 4-semialdehyde + Orthophosphate + NADP+ <=> 4-Phospho-L-aspartate + NADPH + H+ (R02291, EC 1.2.1.11). Catalysed by aspartate-semialdehyde dehydrogenase: asd (SeAg_B3740).
3. L-Aspartate 4-semialdehyde <=> (2S,4S)-4-Hydroxy-2,3,4,5-tetrahydrodipicolinate. L-Aspartate 4-semialdehyde + Pyruvate <=> (2S,4S)-4-Hydroxy-2,3,4,5-tetrahydrodipicolinate + H2O (R10147, EC 4.3.3.7). Catalysed by 4-hydroxy-tetrahydrodipicolinate synthase: dapA (SeAg_B2634).
4. (2S,4S)-4-Hydroxy-2,3,4,5-tetrahydrodipicolinate <=> 2,3,4,5-Tetrahydrodipicolinate. 2,3,4,5-Tetrahydrodipicolinate + NAD+ + H2O <=> (2S,4S)-4-Hydroxy-2,3,4,5-tetrahydrodipicolinate + NADH + H+ (R04198, EC 1.17.1.8). Catalysed by 4-hydroxy-tetrahydrodipicolinate reductase: dapB (SeAg_B0071). Alternatively: 2,3,4,5-Tetrahydrodipicolinate + NADP+ + H2O <=> (2S,4S)-4-Hydroxy-2,3,4,5-tetrahydrodipicolinate + NADPH + H+ (R04199, EC 1.17.1.8). Catalysed by 4-hydroxy-tetrahydrodipicolinate reductase: dapB.
5. 2,3,4,5-Tetrahydrodipicolinate <=> N-Succinyl-2-L-amino-6-oxoheptanedioate. Succinyl-CoA + 2,3,4,5-Tetrahydrodipicolinate + H2O <=> CoA + N-Succinyl-2-L-amino-6-oxoheptanedioate (R04365, EC 2.3.1.117). Catalysed by 2,3,4,5-tetrahydropyridine-2,6-dicarboxylate N-succinyltransferase: dapD (SeAg_B0252).
6. N-Succinyl-2-L-amino-6-oxoheptanedioate <=> N-Succinyl-LL-2,6-diaminoheptanedioate. N-Succinyl-LL-2,6-diaminoheptanedioate + 2-Oxoglutarate <=> N-Succinyl-2-L-amino-6-oxoheptanedioate + L-Glutamate (R04475, EC 2.6.1.17). Catalysed by acetylornithine/N-succinyldiaminopimelate aminotransferase: SeAg_B3665.
7. N-Succinyl-LL-2,6-diaminoheptanedioate <=> LL-2,6-Diaminoheptanedioate. N-Succinyl-LL-2,6-diaminoheptanedioate + H2O <=> Succinate + LL-2,6-Diaminoheptanedioate (R02734, EC 3.5.1.18). Catalysed by succinyl-diaminopimelate desuccinylase: dapE (SeAg_B2627).
8. LL-2,6-Diaminoheptanedioate <=> meso-2,6-Diaminoheptanedioate (R02735, EC 5.1.1.7). Catalysed by diaminopimelate epimerase: dapF (SeAg_B4175).
9. meso-2,6-Diaminoheptanedioate <=> L-Lysine. meso-2,6-Diaminoheptanedioate <=> L-Lysine + CO2 (R00451, EC 4.1.1.20). Catalysed by diaminopimelate decarboxylase: lysA (SeAg_B3163).

## Methionine biosynthesis, aspartate => homoserine => methionine (module M00017, complete in this genome)
1. L-Aspartate <=> 4-Phospho-L-aspartate. Reaction R00480 (lysC, thrA, metL), as in step 1 of module M00016.
2. 4-Phospho-L-aspartate <=> L-Aspartate 4-semialdehyde. Reaction R02291 (asd), as in step 2 of module M00016.
3. L-Aspartate 4-semialdehyde <=> L-Homoserine. L-Homoserine + NAD+ <=> L-Aspartate 4-semialdehyde + NADH + H+ (R01773, EC 1.1.1.3). Catalysed by bifunctional aspartokinase / homoserine dehydrogenase 1: thrA; bifunctional aspartokinase / homoserine dehydrogenase 2: metL. Alternatively: L-Homoserine + NADP+ <=> L-Aspartate 4-semialdehyde + NADPH + H+ (R01775, EC 1.1.1.3). Catalysed by bifunctional aspartokinase / homoserine dehydrogenase 1: thrA; bifunctional aspartokinase / homoserine dehydrogenase 2: metL.
4. L-Homoserine <=> O-Succinyl-L-homoserine. Succinyl-CoA + L-Homoserine <=> CoA + O-Succinyl-L-homoserine (R01777, EC 2.3.1.46). Catalysed by homoserine O-succinyltransferase/O-acetyltransferase: metA (SeAg_B4428).
5. O-Succinyl-L-homoserine <=> L-Cystathionine. O-Succinyl-L-homoserine + L-Cysteine <=> L-Cystathionine + Succinate (R03260, EC 2.5.1.48). Catalysed by cystathionine gamma-synthase: metB (SeAg_B4347).
6. From the product of step 3: L-Homoserine <=> O-Phospho-L-homoserine. ATP + L-Homoserine <=> ADP + O-Phospho-L-homoserine (R01771, EC 2.7.1.39). Catalysed by homoserine kinase: thrB (SeAg_B0003).
7. O-Phospho-L-homoserine <=> L-Cystathionine. Reaction R13363. No gene is listed for this step.
8. L-Cystathionine <=> L-Homocysteine. L-Cystathionine + H2O <=> L-Homocysteine + Ammonia + Pyruvate (R01286, EC 4.4.1.13). Catalysed by cysteine-S-conjugate beta-lyase: metC (SeAg_B3335); cysteine-S-conjugate beta-lyase: SeAg_B1608, SeAg_B1710.
9. L-Homocysteine <=> L-Methionine. 5-Methyltetrahydrofolate + L-Homocysteine <=> Tetrahydrofolate + L-Methionine (R00946, EC 2.1.1.13). Catalysed by 5-methyltetrahydrofolate--homocysteine methyltransferase: metH (SeAg_B4435). Alternatively: 5-Methyltetrahydropteroyltri-L-glutamate + L-Homocysteine <=> Tetrahydropteroyltri-L-glutamate + L-Methionine (R04405, EC 2.1.1.14). Catalysed by 5-methyltetrahydropteroyltriglutamate--homocysteine methyltransferase: metE (SeAg_B4194).

## Cobalamin biosynthesis, cobyrinate a,c-diamide => cobalamin (module M00122, complete in this genome)
1. Cob(II)yrinate a,c diamide <=> Adenosyl cobyrinate a,c diamide. 2 ATP + 2 Cob(II)yrinate a,c diamide + [Reduced NADPH---hemoprotein reductase] <=> 2 Triphosphate + 2 Adenosyl cobyrinate a,c diamide + [Oxidized NADPH---hemoprotein reductase] (R12184, EC 2.5.1.17). Catalysed by cob(I)alamin adenosyltransferase: cobO (SeAg_B1428).
2. Adenosyl cobyrinate a,c diamide <=> Adenosyl cobyrinate hexaamide. Adenosyl cobyrinate a,c diamide + 4 L-Glutamine + 4 ATP + 4 H2O <=> Adenosyl cobyrinate hexaamide + 4 L-Glutamate + 4 Orthophosphate + 4 ADP (R05225, EC 6.3.5.10). Catalysed by adenosylcobyric acid synthase: cobQ (SeAg_B2141).
3. Adenosyl cobyrinate hexaamide <=> Adenosyl cobinamide. ATP + Adenosyl cobyrinate hexaamide + (R)-1-Aminopropan-2-ol <=> ADP + Orthophosphate + Adenosyl cobinamide (R07302, EC 6.3.1.10). Catalysed by adenosylcobinamide-phosphate synthase: cobD (SeAg_B2156).
4. Adenosyl cobinamide <=> Adenosyl cobinamide phosphate. Adenosyl cobinamide + ATP <=> Adenosyl cobinamide phosphate + ADP (R05221, EC 2.7.1.156). Catalysed by adenosylcobinamide kinase / adenosylcobinamide-phosphate guanylyltransferase: SeAg_B2140. Alternatively: Adenosyl cobinamide + GTP <=> Adenosyl cobinamide phosphate + GDP (R06558, EC 2.7.1.156). Catalysed by adenosylcobinamide kinase / adenosylcobinamide-phosphate guanylyltransferase: SeAg_B2140.
* Alternative to steps 3-4: Adenosyl cobyrinate hexaamide <=> Adenosyl cobinamide phosphate. Adenosyl cobyrinate hexaamide + D-1-Aminopropan-2-ol O-phosphate + ATP <=> Adenosyl cobinamide phosphate + ADP + Orthophosphate (R06529, EC 6.3.1.10). Catalysed by adenosylcobinamide-phosphate synthase: cobD.
5. Adenosyl cobinamide phosphate <=> Adenosine-GDP-cobinamide. Adenosyl cobinamide phosphate + GTP <=> Adenosine-GDP-cobinamide + Diphosphate (R05222, EC 2.7.7.62). Catalysed by adenosylcobinamide kinase / adenosylcobinamide-phosphate guanylyltransferase: SeAg_B2140.
6. New starting compound: Dimethylbenzimidazole <=> N1-(5-Phospho-alpha-D-ribosyl)-5,6-dimethylbenzimidazole. Nicotinate D-ribonucleotide + Dimethylbenzimidazole <=> Nicotinate + N1-(5-Phospho-alpha-D-ribosyl)-5,6-dimethylbenzimidazole + H+ (R04148, EC 2.4.2.21). Catalysed by nicotinate-nucleotide--dimethylbenzimidazole phosphoribosyltransferase: cobT (SeAg_B2138).
7. N1-(5-Phospho-alpha-D-ribosyl)-5,6-dimethylbenzimidazole <=> alpha-Ribazole. N1-(5-Phospho-alpha-D-ribosyl)-5,6-dimethylbenzimidazole + H2O <=> alpha-Ribazole + Orthophosphate (R04594, EC 3.1.3.73). Catalysed by alpha-ribazole phosphatase: cobC (SeAg_B0686).
8. Adenosine-GDP-cobinamide + alpha-Ribazole <=> Cobamide coenzyme. Cobamide coenzyme + GMP <=> Adenosine-GDP-cobinamide + alpha-Ribazole (R05223, EC 2.7.8.26). Catalysed by adenosylcobinamide-GDP ribazoletransferase: cobS (SeAg_B2139).

## Pimeloyl-ACP biosynthesis, BioC-BioH pathway, malonyl-ACP => pimeloyl-ACP (module M00572, complete in this genome)
1. Malonyl-[acyl-carrier protein] <=> Malonyl-[acp] methyl ester. S-Adenosyl-L-methionine + Malonyl-[acyl-carrier protein] <=> S-Adenosyl-L-homocysteine + Malonyl-[acp] methyl ester (R09543, EC 2.1.1.197). Catalysed by malonyl-CoA O-methyltransferase: bioC (SeAg_B0832).
2. Malonyl-[acp] methyl ester <=> 3-Ketoglutaryl-[acp] methyl ester. Malonyl-[acp] methyl ester + Malonyl-[acyl-carrier protein] <=> 3-Ketoglutaryl-[acp] methyl ester + CO2 + Acyl-carrier protein (R10115, EC 2.3.1.179, 2.3.1.41). Catalysed by 3-oxoacyl-[acyl-carrier-protein] synthase I: SeAg_B2518; 3-oxoacyl-[acyl-carrier-protein] synthase II: fabF.
3. 3-Ketoglutaryl-[acp] methyl ester <=> 3-Hydroxyglutaryl-[acp] methyl ester. 3-Ketoglutaryl-[acp] methyl ester + NADPH + H+ <=> 3-Hydroxyglutaryl-[acp] methyl ester + NADP+ (R10116, EC 1.1.1.100). Catalysed by 3-oxoacyl-[acyl-carrier protein] reductase: fabG.
4. 3-Hydroxyglutaryl-[acp] methyl ester <=> Enoylglutaryl-[acp] methyl ester. 3-Hydroxyglutaryl-[acp] methyl ester <=> Enoylglutaryl-[acp] methyl ester + H2O (R10117, EC 4.2.1.59). Catalysed by 3-hydroxyacyl-[acyl-carrier-protein] dehydratase: fabZ.
5. Enoylglutaryl-[acp] methyl ester <=> Glutaryl-[acp] methyl ester. Enoylglutaryl-[acp] methyl ester + NADPH + H+ <=> Glutaryl-[acp] methyl ester + NADP+ (R10118, EC 1.3.1.10). Catalysed by enoyl-[acyl-carrier protein] reductase I: fabI.
6. Glutaryl-[acp] methyl ester <=> 3-Ketopimeloyl-[acp] methyl ester. Glutaryl-[acp] methyl ester + Malonyl-[acyl-carrier protein] <=> 3-Ketopimeloyl-[acp] methyl ester + CO2 + Acyl-carrier protein (R10119, EC 2.3.1.179, 2.3.1.41). Catalysed by 3-oxoacyl-[acyl-carrier-protein] synthase I: SeAg_B2518; 3-oxoacyl-[acyl-carrier-protein] synthase II: fabF.
7. 3-Ketopimeloyl-[acp] methyl ester <=> 3-Hydroxypimeloyl-[acp] methyl ester. 3-Ketopimeloyl-[acp] methyl ester + NADPH + H+ <=> 3-Hydroxypimeloyl-[acp] methyl ester + NADP+ (R10120, EC 1.1.1.100). Catalysed by 3-oxoacyl-[acyl-carrier protein] reductase: fabG.
8. 3-Hydroxypimeloyl-[acp] methyl ester <=> Enoylpimeloyl-[acp] methyl ester. 3-Hydroxypimeloyl-[acp] methyl ester <=> Enoylpimeloyl-[acp] methyl ester + H2O (R10121, EC 4.2.1.59). Catalysed by 3-hydroxyacyl-[acyl-carrier-protein] dehydratase: fabZ.
9. Enoylpimeloyl-[acp] methyl ester <=> Pimeloyl-[acyl-carrier protein] methyl ester. Enoylpimeloyl-[acp] methyl ester + NADPH + H+ <=> Pimeloyl-[acyl-carrier protein] methyl ester + NADP+ (R10122, EC 1.3.1.10). Catalysed by enoyl-[acyl-carrier protein] reductase I: fabI.
10. Pimeloyl-[acyl-carrier protein] methyl ester <=> Pimeloyl-[acyl-carrier protein]. Pimeloyl-[acyl-carrier protein] methyl ester + H2O <=> Pimeloyl-[acyl-carrier protein] + Methanol (R09725, EC 3.1.1.85). Catalysed by pimeloyl-[acyl-carrier protein] methyl ester esterase: SeAg_B3711.

## Riboflavin biosynthesis, plants and bacteria, GTP => riboflavin/FMN/FAD (module M00125, complete in this genome)
1. GTP <=> 2,5-Diamino-6-(5-phospho-D-ribosylamino)pyrimidin-4(3H)-one. GTP + 4 H2O <=> Formate + 2,5-Diamino-6-(5-phospho-D-ribosylamino)pyrimidin-4(3H)-one + 2 Orthophosphate (R00425, EC 3.5.4.25). Catalysed by GTP cyclohydrolase II: ribA (SeAg_B1438).
2. 2,5-Diamino-6-(5-phospho-D-ribosylamino)pyrimidin-4(3H)-one <=> 5-Amino-6-(5'-phosphoribosylamino)uracil. 2,5-Diamino-6-(5-phospho-D-ribosylamino)pyrimidin-4(3H)-one + H2O <=> 5-Amino-6-(5'-phosphoribosylamino)uracil + Ammonia (R03459, EC 3.5.4.26). Catalysed by diaminohydroxyphosphoribosylaminopyrimidine deaminase / 5-amino-6-(5-phosphoribosylamino)uracil reductase: ribD (SeAg_B0455).
3. 5-Amino-6-(5'-phosphoribosylamino)uracil <=> 5-Amino-6-(5'-phospho-D-ribitylamino)uracil. 5-Amino-6-(5'-phospho-D-ribitylamino)uracil + NADP+ <=> 5-Amino-6-(5'-phosphoribosylamino)uracil + NADPH + H+ (R03458, EC 1.1.1.193). Catalysed by diaminohydroxyphosphoribosylaminopyrimidine deaminase / 5-amino-6-(5-phosphoribosylamino)uracil reductase: ribD.
4. 5-Amino-6-(5'-phospho-D-ribitylamino)uracil <=> 5-Amino-6-(1-D-ribitylamino)uracil. 5-Amino-6-(5'-phospho-D-ribitylamino)uracil + H2O <=> 5-Amino-6-(1-D-ribitylamino)uracil + Orthophosphate (R07280, EC 3.1.3.104). Catalysed by FMN hydrolase / 5-amino-6-(5-phospho-D-ribitylamino)uracil phosphatase: SeAg_B0903; FMN hydrolase / 5-amino-6-(5-phospho-D-ribitylamino)uracil phosphatase: SeAg_B4178.
5. New starting compound: D-Ribulose 5-phosphate <=> L-3,4-Dihydroxybutan-2-one 4-phosphate. D-Ribulose 5-phosphate <=> L-3,4-Dihydroxybutan-2-one 4-phosphate + Formate (R07281, EC 4.1.99.12). Catalysed by 3,4-dihydroxy 2-butanone 4-phosphate synthase: ribB (SeAg_B3378).
6. 5-Amino-6-(1-D-ribitylamino)uracil + L-3,4-Dihydroxybutan-2-one 4-phosphate <=> 6,7-Dimethyl-8-(D-ribityl)lumazine. 5-Amino-6-(1-D-ribitylamino)uracil + L-3,4-Dihydroxybutan-2-one 4-phosphate <=> 6,7-Dimethyl-8-(D-ribityl)lumazine + 2 H2O + Orthophosphate (R04457, EC 2.5.1.78). Catalysed by 6,7-dimethyl-8-ribityllumazine synthase: ribH (SeAg_B0456).
7. 6,7-Dimethyl-8-(D-ribityl)lumazine <=> Riboflavin. 2 6,7-Dimethyl-8-(D-ribityl)lumazine <=> Riboflavin + 5-Amino-6-(1-D-ribitylamino)uracil (R00066, EC 2.5.1.9). Catalysed by riboflavin synthase: ribE (SeAg_B1748).
8. Riboflavin <=> FMN. ATP + Riboflavin <=> ADP + FMN (R00549, EC 2.7.1.26). Catalysed by riboflavin kinase / FMN adenylyltransferase: ribF (SeAg_B0050).
9. FMN <=> FAD. ATP + FMN <=> Diphosphate + FAD (R00161, EC 2.7.7.2). Catalysed by riboflavin kinase / FMN adenylyltransferase: ribF.

## KDO2-lipid A biosynthesis, Raetz pathway, LpxL-LpxM type (module M00060, complete in this genome)
1. UDP-N-acetyl-alpha-D-glucosamine <=> UDP-3-O-(3-hydroxytetradecanoyl)-N-acetylglucosamine. (3R)-3-Hydroxytetradecanoyl-[acyl-carrier protein] + UDP-N-acetyl-alpha-D-glucosamine <=> Acyl-carrier protein + UDP-3-O-(3-hydroxytetradecanoyl)-N-acetylglucosamine (R04567, EC 2.3.1.129). Catalysed by UDP-N-acetylglucosamine acyltransferase: lpxA (SeAg_B0269).
2. UDP-3-O-(3-hydroxytetradecanoyl)-N-acetylglucosamine <=> UDP-3-O-(3-hydroxytetradecanoyl)-D-glucosamine. UDP-3-O-(3-hydroxytetradecanoyl)-N-acetylglucosamine + H2O <=> UDP-3-O-(3-hydroxytetradecanoyl)-D-glucosamine + Acetate (R04587, EC 3.5.1.108). Catalysed by UDP-3-O-[3-hydroxymyristoyl] N-acetylglucosamine deacetylase: lpxC (SeAg_B0151).
3. UDP-3-O-(3-hydroxytetradecanoyl)-D-glucosamine <=> UDP-2,3-bis(3-hydroxytetradecanoyl)glucosamine. UDP-3-O-(3-hydroxytetradecanoyl)-D-glucosamine + (3R)-3-Hydroxytetradecanoyl-[acyl-carrier protein] <=> UDP-2,3-bis(3-hydroxytetradecanoyl)glucosamine + Acyl-carrier protein (R04550, EC 2.3.1.191). Catalysed by UDP-3-O-[3-hydroxymyristoyl] glucosamine N-acyltransferase: lpxD (SeAg_B0267).
4. UDP-2,3-bis(3-hydroxytetradecanoyl)glucosamine <=> Lipid X. UDP-2,3-bis(3-hydroxytetradecanoyl)glucosamine + H2O <=> UMP + Lipid X (R04549, EC 3.6.1.54). Catalysed by UDP-2,3-diacylglucosamine hydrolase: lpxH (SeAg_B0581).
5. UDP-2,3-bis(3-hydroxytetradecanoyl)glucosamine + Lipid X <=> Lipid A disaccharide. UDP-2,3-bis(3-hydroxytetradecanoyl)glucosamine + Lipid X <=> UDP + Lipid A disaccharide (R04606, EC 2.4.1.182). Catalysed by lipid-A-disaccharide synthase: lpxB (SeAg_B0270).
6. Lipid A disaccharide <=> 2,3,2'3'-Tetrakis(3-hydroxytetradecanoyl)-D-glucosaminyl-1,6-beta-D-glucosamine 1,4'-bisphosphate. ATP + Lipid A disaccharide <=> ADP + 2,3,2'3'-Tetrakis(3-hydroxytetradecanoyl)-D-glucosaminyl-1,6-beta-D-glucosamine 1,4'-bisphosphate (R04657, EC 2.7.1.130). Catalysed by tetraacyldisaccharide 4'-kinase: lpxK (SeAg_B0991).
7. 2,3,2'3'-Tetrakis(3-hydroxytetradecanoyl)-D-glucosaminyl-1,6-beta-D-glucosamine 1,4'-bisphosphate <=> 3-Deoxy-D-manno-octulosonyl-lipid IV(A). 2,3,2'3'-Tetrakis(3-hydroxytetradecanoyl)-D-glucosaminyl-1,6-beta-D-glucosamine 1,4'-bisphosphate + CMP-3-deoxy-D-manno-octulosonate <=> 3-Deoxy-D-manno-octulosonyl-lipid IV(A) + CMP (R04658, EC 2.4.99.12). Catalysed by 3-deoxy-D-manno-octulosonic-acid transferase: waaA (SeAg_B3941).
8. 3-Deoxy-D-manno-octulosonyl-lipid IV(A) <=> KDO2-lipid IVA. 3-Deoxy-D-manno-octulosonyl-lipid IV(A) + CMP-3-deoxy-D-manno-octulosonate <=> KDO2-lipid IVA + CMP (R05074, EC 2.4.99.13). Catalysed by 3-deoxy-D-manno-octulosonic-acid transferase: waaA.
9. KDO2-lipid IVA <=> Lauroyl-KDO2-lipid IV(A). Reaction R05146. No gene is listed for this step.
10. Lauroyl-KDO2-lipid IV(A) <=> KDO2-lipid A. Tetradecanoyl-[acp] + Lauroyl-KDO2-lipid IV(A) <=> KDO2-lipid A + Acyl-carrier protein (R05075, EC 2.3.1.243). Catalysed by lauroyl-Kdo2-lipid IVA myristoyltransferase: msbB (SeAg_B1235).

## Menaquinone biosynthesis, chorismate (+ polyprenyl-PP) => menaquinol (module M00116, complete in this genome)
1. Chorismate <=> Isochorismate (R01717, EC 5.4.4.2). Catalysed by isochorismate synthase: SeAg_B0634; menaquinone-specific isochorismate synthase: SeAg_B2446.
2. Isochorismate <=> 2-Succinyl-5-enolpyruvyl-6-hydroxy-3-cyclohexene-1-carboxylate. Isochorismate + 2-Oxoglutarate <=> 2-Succinyl-5-enolpyruvyl-6-hydroxy-3-cyclohexene-1-carboxylate + CO2 (R08165, EC 2.2.1.9). Catalysed by 2-succinyl-5-enolpyruvyl-6-hydroxy-3-cyclohexene-1-carboxylate synthase: menD (SeAg_B2445).
3. 2-Succinyl-5-enolpyruvyl-6-hydroxy-3-cyclohexene-1-carboxylate <=> (1R,6R)-6-Hydroxy-2-succinylcyclohexa-2,4-diene-1-carboxylate. 2-Succinyl-5-enolpyruvyl-6-hydroxy-3-cyclohexene-1-carboxylate <=> (1R,6R)-6-Hydroxy-2-succinylcyclohexa-2,4-diene-1-carboxylate + Pyruvate (R08166, EC 4.2.99.20). Catalysed by 2-succinyl-6-hydroxy-2,4-cyclohexadiene-1-carboxylate synthase: SeAg_B2444.
4. (1R,6R)-6-Hydroxy-2-succinylcyclohexa-2,4-diene-1-carboxylate <=> 2-Succinylbenzoate. 2-Succinylbenzoate + H2O <=> (1R,6R)-6-Hydroxy-2-succinylcyclohexa-2,4-diene-1-carboxylate (R04031, EC 4.2.1.113). Catalysed by o-succinylbenzoate synthase: menC (SeAg_B2442).
5. 2-Succinylbenzoate <=> 2-Succinylbenzoyl-CoA. ATP + 2-Succinylbenzoate + CoA <=> AMP + Diphosphate + 2-Succinylbenzoyl-CoA (R04030, EC 6.2.1.26). Catalysed by o-succinylbenzoate---CoA ligase: menE (SeAg_B2441).
6. 2-Succinylbenzoyl-CoA <=> 1,4-Dihydroxy-2-naphthoyl-CoA. 2-Succinylbenzoyl-CoA <=> 1,4-Dihydroxy-2-naphthoyl-CoA + H2O (R07263, EC 4.1.3.36). Catalysed by naphthoate synthase: menB (SeAg_B2443).
7. 1,4-Dihydroxy-2-naphthoyl-CoA <=> 1,4-Dihydroxy-2-naphthoate. 1,4-Dihydroxy-2-naphthoyl-CoA + H2O <=> 1,4-Dihydroxy-2-naphthoate + CoA (R07262, EC 3.1.2.28). Catalysed by 1,4-dihydroxy-2-naphthoyl-CoA hydrolase: SeAg_B1806.
8. 1,4-Dihydroxy-2-naphthoate + all-trans-Polyprenyl diphosphate <=> Demethylmenaquinol. all-trans-Polyprenyl diphosphate + 1,4-Dihydroxy-2-naphthoate <=> Demethylmenaquinol + Diphosphate + CO2 (R10757, EC 2.5.1.74). Catalysed by 1,4-dihydroxy-2-naphthoate polyprenyltransferase: menA (SeAg_B4336).
9. Demethylmenaquinol <=> Menaquinol. Demethylmenaquinol + S-Adenosyl-L-methionine <=> Menaquinol + S-Adenosyl-L-homocysteine (R09736, EC 2.1.1.163). Catalysed by demethylmenaquinone methyltransferase / 2-methoxy-6-polyprenyl-1,4-benzoquinol methylase: SeAg_B4201.

## Ubiquinone biosynthesis, prokaryotes, chorismate (+ polyprenyl-PP) => ubiquinol (module M00117, complete in this genome)
1. Chorismate <=> 4-Hydroxybenzoate. 4-Hydroxybenzoate + Pyruvate <=> Chorismate (R01302, EC 4.1.3.40). Catalysed by chorismate lyase: SeAg_B4490.
2. 4-Hydroxybenzoate + all-trans-Polyprenyl diphosphate <=> 4-Hydroxy-3-polyprenylbenzoate. all-trans-Polyprenyl diphosphate + 4-Hydroxybenzoate <=> 4-Hydroxy-3-polyprenylbenzoate + Diphosphate (R05000, EC 2.5.1.39). Catalysed by 4-hydroxybenzoate polyprenyltransferase: ubiA (SeAg_B4491).
3. 4-Hydroxy-3-polyprenylbenzoate <=> 2-Polyprenylphenol. 2-Polyprenylphenol + CO2 <=> 4-Hydroxy-3-polyprenylbenzoate (R04985, EC 4.1.1.98). Catalysed by 4-hydroxy-3-polyprenylbenzoate decarboxylase: ubiD (SeAg_B4209); flavin prenyltransferase: SeAg_B2498.
4. 2-Polyprenylphenol <=> 2-Polyprenyl-6-hydroxyphenol. 2-Polyprenylphenol + NADPH + H+ + Oxygen <=> 2-Polyprenyl-6-hydroxyphenol + NADP+ + H2O (R08768, EC 1.14.13.240). Catalysed by 2-polyprenylphenol 6-hydroxylase: SeAg_B3214.
5. 2-Polyprenyl-6-hydroxyphenol <=> 2-Polyprenyl-6-methoxyphenol. 2-Polyprenyl-6-hydroxyphenol + S-Adenosyl-L-methionine <=> 2-Polyprenyl-6-methoxyphenol + S-Adenosyl-L-homocysteine (R08769, EC 2.1.1.222). Catalysed by 2-polyprenyl-6-hydroxyphenyl methylase / 3-demethylubiquinone-9 3-methyltransferase: ubiG (SeAg_B2412).
6. 2-Polyprenyl-6-methoxyphenol <=> 2-Methoxy-6-all-trans-polyprenyl-1,4-benzoquinol. 2-Polyprenyl-6-methoxyphenol + Oxygen <=> 2-Methoxy-6-all-trans-polyprenyl-1,4-benzoquinol + H2O (R12658, EC 1.14.13.-). Catalysed by 2-octaprenyl-6-methoxyphenol hydroxylase: ubiH (SeAg_B3216).
7. 2-Methoxy-6-all-trans-polyprenyl-1,4-benzoquinol <=> 5-Methoxy-2-methyl-3-(all-trans-polyprenyl)benzene-1,4-diol. S-Adenosyl-L-methionine + 2-Methoxy-6-all-trans-polyprenyl-1,4-benzoquinol <=> S-Adenosyl-L-homocysteine + 5-Methoxy-2-methyl-3-(all-trans-polyprenyl)benzene-1,4-diol (R09737, EC 2.1.1.201). Catalysed by demethylmenaquinone methyltransferase / 2-methoxy-6-polyprenyl-1,4-benzoquinol methylase: SeAg_B4201.
8. 5-Methoxy-2-methyl-3-(all-trans-polyprenyl)benzene-1,4-diol <=> 3-Demethylubiquinol. 5-Methoxy-2-methyl-3-(all-trans-polyprenyl)benzene-1,4-diol + Reduced acceptor + Oxygen <=> 3-Demethylubiquinol + Acceptor + H2O (R12067, EC 1.14.99.60). Catalysed by 3-demethoxyubiquinol 3-hydroxylase: SeAg_B0716.
9. 3-Demethylubiquinol <=> Ubiquinol. S-Adenosyl-L-methionine + 3-Demethylubiquinol <=> S-Adenosyl-L-homocysteine + Ubiquinol (R12657, EC 2.1.1.64). Catalysed by 2-polyprenyl-6-hydroxyphenyl methylase / 3-demethylubiquinone-9 3-methyltransferase: ubiG.

## C5 isoprenoid biosynthesis, non-mevalonate pathway (module M00096, complete in this genome)
1. D-Glyceraldehyde 3-phosphate + Pyruvate <=> 1-Deoxy-D-xylulose 5-phosphate. Pyruvate + D-Glyceraldehyde 3-phosphate <=> 1-Deoxy-D-xylulose 5-phosphate + CO2 (R05636, EC 2.2.1.7). Catalysed by 1-deoxy-D-xylulose-5-phosphate synthase: dxs (SeAg_B0461).
2. 1-Deoxy-D-xylulose 5-phosphate <=> 2-C-Methyl-D-erythritol 4-phosphate. 2-C-Methyl-D-erythritol 4-phosphate + NADP+ <=> 1-Deoxy-D-xylulose 5-phosphate + NADPH + H+ (R05688, EC 1.1.1.267). Catalysed by 1-deoxy-D-xylulose-5-phosphate reductoisomerase: dxr (SeAg_B0260).
3. 2-C-Methyl-D-erythritol 4-phosphate <=> 4-(Cytidine 5'-diphospho)-2-C-methyl-D-erythritol. 2-C-Methyl-D-erythritol 4-phosphate + CTP <=> 4-(Cytidine 5'-diphospho)-2-C-methyl-D-erythritol + Diphosphate (R05633, EC 2.7.7.60). Catalysed by 2-C-methyl-D-erythritol 4-phosphate cytidylyltransferase: ispD (SeAg_B3055).
4. 4-(Cytidine 5'-diphospho)-2-C-methyl-D-erythritol <=> 2-Phospho-4-(cytidine 5'-diphospho)-2-C-methyl-D-erythritol. 4-(Cytidine 5'-diphospho)-2-C-methyl-D-erythritol + ATP <=> 2-Phospho-4-(cytidine 5'-diphospho)-2-C-methyl-D-erythritol + ADP (R05634, EC 2.7.1.148). Catalysed by 4-diphosphocytidyl-2-C-methyl-D-erythritol kinase: ispE (SeAg_B1359).
5. 2-Phospho-4-(cytidine 5'-diphospho)-2-C-methyl-D-erythritol <=> 2-C-Methyl-D-erythritol 2,4-cyclodiphosphate. 2-Phospho-4-(cytidine 5'-diphospho)-2-C-methyl-D-erythritol <=> 2-C-Methyl-D-erythritol 2,4-cyclodiphosphate + CMP (R05637, EC 4.6.1.12). Catalysed by 2-C-methyl-D-erythritol 2,4-cyclodiphosphate synthase: ispF (SeAg_B3054).
6. 2-C-Methyl-D-erythritol 2,4-cyclodiphosphate <=> 1-Hydroxy-2-methyl-2-butenyl 4-diphosphate. 2-C-Methyl-D-erythritol 2,4-cyclodiphosphate + 2 Reduced ferredoxin <=> 1-Hydroxy-2-methyl-2-butenyl 4-diphosphate + H2O + 2 Oxidized ferredoxin (R08689, EC 1.17.7.1). Catalysed by (E)-4-hydroxy-3-methylbut-2-enyl-diphosphate synthase: ispG (SeAg_B2675). Alternatively: 1-Hydroxy-2-methyl-2-butenyl 4-diphosphate + H2O + Oxidized flavodoxin <=> 2-C-Methyl-D-erythritol 2,4-cyclodiphosphate + Reduced flavodoxin (R10859, EC 1.17.7.3). Catalysed by (E)-4-hydroxy-3-methylbut-2-enyl-diphosphate synthase: ispG.
7. 1-Hydroxy-2-methyl-2-butenyl 4-diphosphate <=> Isopentenyl diphosphate. 1-Hydroxy-2-methyl-2-butenyl 4-diphosphate + 2 Reduced ferredoxin + 2 H+ <=> Isopentenyl diphosphate + 2 Oxidized ferredoxin + H2O (R05884, EC 1.17.7.4). Catalysed by 4-hydroxy-3-methylbut-2-en-1-yl diphosphate reductase: ispH (SeAg_B0055).
8. Isopentenyl diphosphate <=> Dimethylallyl diphosphate (R01123, EC 5.3.3.2). Catalysed by isopentenyl-diphosphate Delta-isomerase: idi (SeAg_B3195).

## Thiamine biosynthesis, prokaryotes, AIR (+ DXP/tyrosine) => TMP/TPP (module M00127, complete in this genome)
1. Sulfur-carrier protein <=> Adenylyl-[sulfur-carrier protein]. Sulfur-carrier protein + ATP <=> Adenylyl-[sulfur-carrier protein] + Diphosphate (R07459, EC 2.7.7.73). Catalysed by sulfur carrier protein ThiS adenylyltransferase: SeAg_B4405.
2. Adenylyl-[sulfur-carrier protein] <=> Thiocarboxy-[sulfur-carrier protein]. [Enzyme]-S-sulfanylcysteine + Adenylyl-[sulfur-carrier protein] + Reduced acceptor <=> AMP + Thiocarboxy-[sulfur-carrier protein] + [Enzyme]-cysteine + Acceptor (R07461, EC 2.8.1.4). Catalysed by tRNA uracil 4-sulfurtransferase: thiI (SeAg_B0464).
